Pathway: Metabolic pathways - Pseudalkalibacillus nanhaiensis (part 4 of 4)
KEGG pathway pnh01100
Organism: Pseudalkalibacillus nanhaiensis (Prokaryotes > Bacteria > Bacilli > Pseudalkalibacillus)
Genes are placed on KEGG's reference pathway by orthology. The organism may not use every step.
Only part of this genome's gene assignments is listed here.

Further reactions
  Guanine <=> GMP. GMP + Diphosphate <=> Guanine + 5-Phospho-alpha-D-ribose 1-diphosphate (R01229, EC 2.4.2.8). Catalysed by hypoxanthine phosphoribosyltransferase: hpt (V1497_00440).
  Xanthine <=> Xanthosine 5'-phosphate. Xanthosine 5'-phosphate + Diphosphate <=> Xanthine + 5-Phospho-alpha-D-ribose 1-diphosphate (R02142, EC 2.4.2.8). Catalysed by hypoxanthine phosphoribosyltransferase: hpt.
  Xanthosine <=> Xanthine. Xanthosine + Orthophosphate <=> Xanthine + alpha-D-Ribose 1-phosphate (R02297, EC 2.4.2.1). Catalysed by purine-nucleoside phosphorylase: deoD.
  Deoxyguanosine <=> Guanine. Deoxyguanosine + Orthophosphate <=> Guanine + 2-Deoxy-D-ribose 1-phosphate (R01969, EC 2.4.2.1). Catalysed by purine-nucleoside phosphorylase: deoD.
  Tetrahydrofolate <=> 10-Formyltetrahydrofolate. L-Methionyl-tRNA + 10-Formyltetrahydrofolate <=> Tetrahydrofolate + N-Formylmethionyl-tRNA (R03940, EC 2.1.2.9). Catalysed by methionyl-tRNA formyltransferase: fmt (V1497_08015).
  Tetrahydrofolate <=> 5,10-Methenyltetrahydrofolate. 5'-Phosphoribosylglycinamide + 5,10-Methenyltetrahydrofolate + H2O <=> 5'-Phosphoribosyl-N-formylglycinamide + Tetrahydrofolate (R04326, EC 2.1.2.2). Catalysed by phosphoribosylglycinamide formyltransferase 1: purN.
  L-Methionine <=> 4-Methylthio-2-oxobutanoic acid. L-Methionine + H2O + Oxygen <=> 4-Methylthio-2-oxobutanoic acid + Ammonia + Hydrogen peroxide (R00648, EC 1.4.3.2). Catalysed by L-amino-acid oxidase: V1497_06150.
  Adenosine <=> Adenine. Adenosine + Orthophosphate <=> Adenine + alpha-D-Ribose 1-phosphate (R01561, EC 2.4.2.1). Catalysed by purine-nucleoside phosphorylase: deoD.
  dATP <=> dADP. dATP + Pyruvate <=> dADP + Phosphoenolpyruvate (R01138, EC 2.7.1.40). Catalysed by pyruvate kinase: pyk.
  Deoxyadenosine <=> Adenine. Deoxyadenosine + Orthophosphate <=> Adenine + 2-Deoxy-D-ribose 1-phosphate (R02557, EC 2.4.2.1). Catalysed by purine-nucleoside phosphorylase: deoD.
  dAMP <=> Deoxyadenosine. ATP + Deoxyadenosine <=> ADP + dAMP (R02089, EC 2.7.1.76). Catalysed by deoxyadenosine/deoxycytidine kinase: V1497_00115.
  L-Methionine <=> Methanethiol. L-Methionine + H2O <=> Methanethiol + Ammonia + 2-Oxobutanoate (R00654, EC 4.4.1.11). Catalysed by methionine-gamma-lyase: megL (V1497_14085).
  Hypoxanthine <=> Deoxyinosine. Deoxyinosine + Orthophosphate <=> Hypoxanthine + 2-Deoxy-D-ribose 1-phosphate (R02748, EC 2.4.2.1). Catalysed by purine-nucleoside phosphorylase: deoD.
  IMP <=> Hypoxanthine. IMP + Diphosphate <=> Hypoxanthine + 5-Phospho-alpha-D-ribose 1-diphosphate (R01132, EC 2.4.2.8). Catalysed by hypoxanthine phosphoribosyltransferase: hpt.
  IMP <=> GMP. IMP + Ammonia + NADP+ <=> GMP + NADPH + H+ (R01134, EC 1.7.1.7). Catalysed by GMP reductase: guaC (V1497_05410).
  Dimethylallyl diphosphate <=> tRNA containing 6-isopentenyladenosine. Dimethylallyl diphosphate + tRNA adenine <=> Diphosphate + tRNA containing 6-isopentenyladenosine (R01122, EC 2.5.1.75). Catalysed by tRNA dimethylallyltransferase: miaA (V1497_08735).
  D-Fructose 1-phosphate <=> Glycerone phosphate. D-Fructose 1-phosphate <=> Glycerone phosphate + D-Glyceraldehyde (R02568, EC 4.1.2.13). Catalysed by fructose-bisphosphate aldolase, class II: fba.
  alpha-D-Glucose 6-phosphate <=> alpha-D-Glucose. Protein N(pi)-phospho-L-histidine + D-Glucose <=> Protein histidine + alpha-D-Glucose 6-phosphate (R02738, EC 2.7.1.199). Catalysed by glucose PTS system EIICBA or EIICB component: ptsG (V1497_13580).
  CMP <=> Cytidine. ATP + Cytidine <=> ADP + CMP (R00513, EC 2.7.1.48). Catalysed by uridine kinase: udk (V1497_13030).
  CMP <=> Cytidine. UTP + Cytidine <=> UDP + CMP (R00516). Catalysed by uridine kinase: udk.
  CMP <=> Cytidine. GTP + Cytidine <=> GDP + CMP (R00517, EC 2.7.1.48). Catalysed by uridine kinase: udk.
  CMP <=> Cytidine. dATP + Cytidine <=> dADP + CMP (R01548). Catalysed by uridine kinase: udk.
  CMP <=> Cytidine. dGTP + Cytidine <=> dGDP + CMP (R02091). Catalysed by uridine kinase: udk.
  CMP <=> Cytidine. dCTP + Cytidine <=> dCDP + CMP (R02371). Catalysed by uridine kinase: udk.
  CMP <=> Cytidine. dUTP + Cytidine <=> dUDP + CMP (R02372). Catalysed by uridine kinase: udk.
  CDP <=> CMP. ATP + CMP <=> ADP + CDP (R00512, EC 2.7.4.25). Catalysed by CMP/dCMP kinase: cmk (V1497_10920).
  dUDP <=> dUMP. ATP + dUMP <=> ADP + dUDP (R02098, EC 2.7.4.9). Catalysed by dTMP kinase: tmk.
  dUMP <=> dCMP. dCMP + H2O <=> dUMP + Ammonia (R01663, EC 3.5.4.12). Catalysed by dCMP deaminase: V1497_12645.
  L-Lysine <=> (3S)-3,6-Diaminohexanoate (R00461, EC 5.4.3.2). Catalysed by lysine 2,3-aminomutase: ablA (V1497_09140).
  D-Lysine <=> 6-Amino-2-oxohexanoate. D-Lysine + 2-Oxo acid <=> 6-Amino-2-oxohexanoate + D-Amino acid (R02851, EC 2.6.1.21). Catalysed by D-alanine transaminase: dat.
  L-Serine <=> 5,10-Methylenetetrahydromethanopterin. L-Serine + 5,6,7,8-Tetrahydromethanopterin <=> 5,10-Methylenetetrahydromethanopterin + Glycine + H2O (R09099, EC 2.1.2.1). Catalysed by glycine hydroxymethyltransferase: glyA.
  Uroporphyrinogen I <=> Coproporphyrinogen I. Uroporphyrinogen I <=> Coproporphyrinogen I + 4 CO2 (R04972, EC 4.1.1.37). Catalysed by uroporphyrinogen decarboxylase: hemE.
  Heme <=> Heme O. Heme + H2O + trans,trans-Farnesyl diphosphate <=> Heme O + Diphosphate (R07411, EC 2.5.1.141). Catalysed by heme o synthase: cyoE (V1497_07580).
  Hydroxyproline <=> L-1-Pyrroline-3-hydroxy-5-carboxylate. Hydroxyproline + NAD+ <=> L-1-Pyrroline-3-hydroxy-5-carboxylate + NADH + H+ (R03291, EC 1.5.1.2). Catalysed by pyrroline-5-carboxylate reductase: proC.
  Hydroxyproline <=> L-1-Pyrroline-3-hydroxy-5-carboxylate. Hydroxyproline + NADP+ <=> L-1-Pyrroline-3-hydroxy-5-carboxylate + NADPH + H+ (R03293, EC 1.5.1.2). Catalysed by pyrroline-5-carboxylate reductase: proC.
  alpha-D-Ribose 1-phosphate <=> D-Ribose 5-phosphate (R01057, EC 5.4.2.7). Catalysed by phosphopentomutase: deoB (V1497_11245).
  UMP <=> Uracil. UMP + Diphosphate <=> Uracil + 5-Phospho-alpha-D-ribose 1-diphosphate (R00966, EC 2.4.2.9). Catalysed by uracil phosphoribosyltransferase: upp (V1497_17705); pyrimidine operon attenuation protein / uracil phosphoribosyltransferase: pyrR (V1497_07915).
  UMP <=> Uridine. UTP + Uridine <=> UDP + UMP (R00967). Catalysed by uridine kinase: udk.
  UMP <=> Uridine. GTP + Uridine <=> GDP + UMP (R00968, EC 2.7.1.48). Catalysed by uridine kinase: udk.
  UMP <=> Uridine. ITP + Uridine <=> IDP + UMP (R00970). Catalysed by uridine kinase: udk.
  UMP <=> Uridine. dGTP + Uridine <=> dGDP + UMP (R01880). Catalysed by uridine kinase: udk.
  UMP <=> Uridine. dTTP + Uridine <=> dTDP + UMP (R02097). Catalysed by uridine kinase: udk.
  UMP <=> Uridine. dCTP + Uridine <=> dCDP + UMP (R02327). Catalysed by uridine kinase: udk.
  UMP <=> Uridine. dUTP + Uridine <=> dUDP + UMP (R02332). Catalysed by uridine kinase: udk.
  Thiamin diphosphate <=> Thiamin monophosphate. Thiamin diphosphate + H2O <=> Thiamin monophosphate + Orthophosphate (R00615, EC 3.6.1.-). Catalysed by ribosome biogenesis GTPase / thiamine phosphate phosphatase: rsgA.
  Links Menaquinol and Menaquinone. 2 Menaquinol + Oxygen + n H+ <=> 2 Menaquinone + 2 H2O + n H+ (R09492, EC 7.1.1.5). Catalysed by cytochrome aa3-600 menaquinol oxidase subunit III: qoxC (V1497_05505), qoxC (V1497_18260); cytochrome aa3-600 menaquinol oxidase subunit IV: qoxD (V1497_05510), qoxD (V1497_18255).
  Menaquinone <=> Menaquinol. Menaquinone + H+ + NADH <=> Menaquinol + NAD+ (R02964, EC 1.6.5.2). Catalysed by NAD(P)H dehydrogenase (quinone): wrbA (V1497_18055).
  UDP-N-acetylmuramoyl-L-alanyl-gamma-D-glutamyl-meso-2,6-diaminopimelate <=> UDP-N-acetylmuramoyl-L-alanyl-D-glutamyl-6-carboxy-L-lysyl-D-alanyl-D-alanine. ATP + UDP-N-acetylmuramoyl-L-alanyl-gamma-D-glutamyl-meso-2,6-diaminopimelate + D-Alanyl-D-alanine <=> ADP + Orthophosphate + UDP-N-acetylmuramoyl-L-alanyl-D-glutamyl-6-carboxy-L-lysyl-D-alanyl-D-alanine (R04617, EC 6.3.2.10). Catalysed by UDP-N-acetylmuramoyl-tripeptide--D-alanyl-D-alanine ligase: V1497_02590.
  UDP-N-acetylmuramoyl-L-alanyl-D-glutamyl-6-carboxy-L-lysyl-D-alanyl-D-alanine <=> Undecaprenyl-diphospho-N-acetylmuramoyl-L-alanyl-D-glutamyl-meso-2,6-diaminopimeloyl-D-alanyl-D-alanine. UDP-N-acetylmuramoyl-L-alanyl-D-glutamyl-6-carboxy-L-lysyl-D-alanyl-D-alanine + di-trans,poly-cis-Undecaprenyl phosphate <=> UMP + Undecaprenyl-diphospho-N-acetylmuramoyl-L-alanyl-D-glutamyl-meso-2,6-diaminopimeloyl-D-alanyl-D-alanine (R05630, EC 2.7.8.13). Catalysed by phospho-N-acetylmuramoyl-pentapeptide-transferase: mraY (V1497_07795).
  Cellobiose <=> D-Glucose. Cellobiose + H2O <=> 2 D-Glucose (R00306, EC 3.2.1.21). Catalysed by beta-glucosidase: V1497_15880; beta-glucosidase: V1497_01570.
  Cellodextrin <=> Cellobiose. Cellodextrin + (n-2) H2O <=> (n-2) D-Glucose + Cellobiose (R02887, EC 3.2.1.21). Catalysed by beta-glucosidase: V1497_15880; beta-glucosidase: V1497_01570.
  beta-D-Glucoside <=> D-Glucose. beta-D-Glucoside + H2O <=> D-Glucose + ROH (R03527, EC 3.2.1.21). Catalysed by beta-glucosidase: V1497_15880; beta-glucosidase: V1497_01570.
  D-Glucuronolactone <=> D-Glucarate. D-Glucuronolactone + NAD+ + 2 H2O <=> D-Glucarate + NADH + H+ (R02957, EC 1.2.1.3). Catalysed by aldehyde dehydrogenase (NAD+): V1497_15625.
  Indole-3-acetaldehyde <=> Indole-3-acetate. Indole-3-acetaldehyde + NAD+ + H2O <=> Indole-3-acetate + NADH + H+ (R02678, EC 1.2.1.3). Catalysed by aldehyde dehydrogenase (NAD+): V1497_15625.
  L-Tryptophan <=> Indolepyruvate. L-Tryptophan + H2O + Oxygen <=> Indolepyruvate + Ammonia + Hydrogen peroxide (R00677, EC 1.4.3.2). Catalysed by L-amino-acid oxidase: V1497_06150.
  L-Formylkynurenine <=> Formylanthranilate. L-Formylkynurenine + H2O <=> Formylanthranilate + L-Alanine (R03936, EC 3.7.1.3). Catalysed by kynureninase: kynU.
  Formylanthranilate <=> Anthranilate. Formylanthranilate + H2O <=> Formate + Anthranilate (R00988, EC 3.5.1.9). Catalysed by arylformamidase: kynB.
  Anthranilate <=> L-Kynurenine. L-Kynurenine + H2O <=> Anthranilate + L-Alanine (R00987, EC 3.7.1.3). Catalysed by kynureninase: kynU.
  3-Hydroxyanthranilate <=> Cinnavalininate. 2 3-Hydroxyanthranilate + 4 Oxygen <=> Cinnavalininate + 2 Superoxide + 2 Hydrogen peroxide + 2 H+ (R02670, EC 1.11.1.21). Catalysed by catalase-peroxidase: katG.
  Nicotinate D-ribonucleoside <=> Nicotinate. Nicotinate D-ribonucleoside + Orthophosphate <=> Nicotinate + alpha-D-Ribose 1-phosphate + H+ (R02295, EC 2.4.2.1). Catalysed by purine-nucleoside phosphorylase: deoD.
  dGDP <=> dGTP. dGTP + Pyruvate <=> dGDP + Phosphoenolpyruvate (R01858, EC 2.7.1.40). Catalysed by pyruvate kinase: pyk.
  dCDP <=> dCMP. ATP + dCMP <=> ADP + dCDP (R01665, EC 2.7.4.25). Catalysed by CMP/dCMP kinase: cmk.
  L-Alanine <=> Pyruvate. L-Alanine + NAD+ + H2O <=> Pyruvate + Ammonia + NADH + H+ (R00396, EC 1.4.1.1). Catalysed by alanine dehydrogenase: ald (V1497_13965).
  L-Alanine <=> D-Alanine (R00401, EC 5.1.1.1). Catalysed by alanine racemase: alr (V1497_01405).
  D-Arginine <=> 5-Guanidino-2-oxopentanoate. D-Arginine + 2-Oxo acid <=> 5-Guanidino-2-oxopentanoate + D-Amino acid (R02924, EC 2.6.1.21). Catalysed by D-alanine transaminase: dat.
  Indole <=> L-Tryptophan. L-Serine + Indole <=> L-Tryptophan + H2O (R00674, EC 4.2.1.20). Catalysed by tryptophan synthase alpha chain: trpA; tryptophan synthase beta chain: trpB.
  O-Phospho-L-serine <=> L-Cysteine. O-Phospho-L-serine + Hydrogen sulfide <=> L-Cysteine + Orthophosphate (R07274, EC 2.5.1.47). Catalysed by cysteine synthase: cysK.
  Thymidine <=> dTMP. ATP + Thymidine <=> ADP + dTMP (R01567, EC 2.7.1.21). Catalysed by thymidine kinase: V1497_17780.
  Naringenin <=> Naringenin 7-O-beta-D-glucoside. Naringenin 7-O-beta-D-glucoside + H2O <=> Naringenin + beta-D-Glucose (R13081, EC 3.2.1.21). Catalysed by beta-glucosidase: V1497_15880; beta-glucosidase: V1497_01570.
  (S)-4-Hydroxymandelonitrile <=> Dhurrin. Dhurrin + H2O <=> (S)-4-Hydroxymandelonitrile + beta-D-Glucose (R10035, EC 3.2.1.21). Catalysed by beta-glucosidase: V1497_15880; beta-glucosidase: V1497_01570.
  Propanoate <=> Propanoyl-CoA. ATP + Propanoate + CoA <=> AMP + Diphosphate + Propanoyl-CoA (R00925, EC 6.2.1.1). Catalysed by acetyl-CoA synthetase: mbcS, acsA.
  Propanoate <=> Propanoyl phosphate. ATP + Propanoate <=> ADP + Propanoyl phosphate (R01353, EC 2.7.2.1). Catalysed by acetate kinase: V1497_13995.
  D-Tagatose 6-phosphate <=> D-Tagatose 1,6-bisphosphate. D-Tagatose 6-phosphate + ATP <=> D-Tagatose 1,6-bisphosphate + ADP (R03236, EC 2.7.1.11). Catalysed by 6-phosphofructokinase 1: pfkA.
  D-Tagatose 6-phosphate <=> D-Tagatose 1,6-bisphosphate. CTP + D-Tagatose 6-phosphate <=> CDP + D-Tagatose 1,6-bisphosphate (R03237, EC 2.7.1.11). Catalysed by 6-phosphofructokinase 1: pfkA.
  D-Tagatose 6-phosphate <=> D-Tagatose 1,6-bisphosphate. UTP + D-Tagatose 6-phosphate <=> UDP + D-Tagatose 1,6-bisphosphate (R03238, EC 2.7.1.11). Catalysed by 6-phosphofructokinase 1: pfkA.
  D-Tagatose 6-phosphate <=> D-Tagatose 1,6-bisphosphate. ITP + D-Tagatose 6-phosphate <=> IDP + D-Tagatose 1,6-bisphosphate (R03239, EC 2.7.1.11). Catalysed by 6-phosphofructokinase 1: pfkA.
  4-Aminobutyraldehyde <=> 4-Aminobutanoate. 4-Aminobutyraldehyde + NADP+ + H2O <=> 4-Aminobutanoate + NADPH + H+ (R01986, EC 1.2.1.3). Catalysed by aldehyde dehydrogenase (NAD+): V1497_15625.
  4-Aminobutyraldehyde <=> 4-Aminobutanoate. 4-Aminobutyraldehyde + NAD+ + H2O <=> 4-Aminobutanoate + NADH + H+ (R02549, EC 1.2.1.3). Catalysed by aldehyde dehydrogenase (NAD+): V1497_15625.
  5-Hydroxy-N-formylkynurenine <=> 5-Hydroxykynurenine. 5-Hydroxy-N-formylkynurenine + H2O <=> 5-Hydroxykynurenine + Formate (R04911, EC 3.5.1.9). Catalysed by arylformamidase: kynB.
  L-Glutamate 5-semialdehyde <=> L-Glutamate. L-Glutamate 5-semialdehyde + NAD+ + H2O <=> L-Glutamate + NADH + H+ (R00245, EC 1.2.1.88). Catalysed by 1-pyrroline-5-carboxylate dehydrogenase: pruA.
  sn-Glycerol 3-phosphate <=> Glycerol. ATP + Glycerol <=> ADP + sn-Glycerol 3-phosphate (R00847, EC 2.7.1.30). Catalysed by glycerol kinase: glpK (V1497_04810).
  Diglucosyldiacylglycerol <=> Glycerophosphoglycoglycerolipid. Phosphatidylglycerol + Diglucosyldiacylglycerol <=> 1,2-Diacyl-sn-glycerol + Glycerophosphoglycoglycerolipid (R05081, EC 2.7.8.20). Catalysed by lipoteichoic acid synthase: V1497_12140.
  alpha-Kojibiosyldiacylglycerol <=> Glycerophosphoglycoglycerolipid. Phosphatidylglycerol + alpha-Kojibiosyldiacylglycerol <=> 1,2-Diacyl-sn-glycerol + Glycerophosphoglycoglycerolipid (R10849, EC 2.7.8.20). Catalysed by lipoteichoic acid synthase: V1497_12140.
  N-Acetyl-D-glucosamine 6-phosphate <=> D-Glucosamine 6-phosphate. N-Acetyl-D-glucosamine 6-phosphate + H2O <=> D-Glucosamine 6-phosphate + Acetate (R02059, EC 3.5.1.25). Catalysed by N-acetylglucosamine-6-phosphate deacetylase: nagA (V1497_11445), nagA (V1497_16475).
  N-Acetyl-D-glucosamine 6-phosphate <=> N-Acetylmuramic acid 6-phosphate. (R)-Lactate + N-Acetyl-D-glucosamine 6-phosphate <=> N-Acetylmuramic acid 6-phosphate + H2O (R08555, EC 4.2.1.126). Catalysed by N-acetylmuramic acid 6-phosphate etherase: murQ (V1497_15800).
  Ethanolamine <=> Acetaldehyde. Ethanolamine <=> Acetaldehyde + Ammonia (R00749, EC 4.3.1.7). Catalysed by ethanolamine ammonia-lyase large subunit: V1497_05635; ethanolamine ammonia-lyase small subunit: eutC (V1497_05600), eutC (V1497_05640); ethanolamine utilization protein EutA: V1497_05630.
  CDP-diacylglycerol <=> Phosphatidylglycerophosphate. CDP-diacylglycerol + sn-Glycerol 3-phosphate <=> CMP + Phosphatidylglycerophosphate (R01801, EC 2.7.8.5). Catalysed by CDP-diacylglycerol---glycerol-3-phosphate 3-phosphatidyltransferase: pgsA (V1497_08640).
  Cardiolipin <=> Phosphatidylglycerol. 2 Phosphatidylglycerol <=> Cardiolipin + Glycerol (R07390, EC 2.7.8.-). Catalysed by cardiolipin synthase A/B: cls (V1497_07045), cls (V1497_15605), cls (V1497_17875).
  D-Glucose 6-phosphate <=> D-Fructose 6-phosphate (R00771, EC 5.3.1.9). Catalysed by glucose-6-phosphate isomerase: V1497_15090.
  D-Ornithine <=> 5-Amino-2-oxopentanoic acid. D-Ornithine + 2-Oxo acid <=> 5-Amino-2-oxopentanoic acid + D-Amino acid (R02459, EC 2.6.1.21). Catalysed by D-alanine transaminase: dat.
  L-Asparagine <=> L-Aspartate. ATP + L-Aspartate + L-Glutamine + H2O <=> AMP + Diphosphate + L-Asparagine + L-Glutamate (R00578, EC 6.3.5.4). Catalysed by asparagine synthase (glutamine-hydrolysing): asnB (V1497_06685), asnB (V1497_15120).
  ITP <=> IDP. ATP + IDP <=> ADP + ITP (R00722, EC 2.7.4.6). Catalysed by nucleoside-diphosphate kinase: ndk.
  Butanoylphosphate <=> Butanoyl-CoA. Butanoyl-CoA + Orthophosphate <=> CoA + Butanoylphosphate (R01174, EC 2.3.1.19). Catalysed by phosphate butyryltransferase: yqiS (V1497_11660).
  2-Oxosuccinamate <=> Oxaloacetate. 2-Oxosuccinamate + H2O <=> Oxaloacetate + Ammonia (R00348, EC 3.5.1.3). Catalysed by omega-amidase: V1497_06675.
  Acyl-[acyl-carrier protein] <=> trans-2,3-Dehydroacyl-[acyl-carrier protein]. Acyl-[acyl-carrier protein] + NADP+ <=> trans-2,3-Dehydroacyl-[acyl-carrier protein] + NADPH + H+ (R01404, EC 1.3.1.10). Catalysed by enoyl-[acyl-carrier protein] reductase I: fabI.
  Deoxycytidine <=> dCMP. ATP + Deoxycytidine <=> ADP + dCMP (R01666, EC 2.7.1.74). Catalysed by deoxyadenosine/deoxycytidine kinase: V1497_00115.
  Butanoylphosphate <=> Butanoic acid. ATP + Butanoic acid <=> ADP + Butanoylphosphate (R01688, EC 2.7.2.7). Catalysed by butyrate kinase: buk (V1497_11650).
  Butanoic acid <=> Butanoyl-CoA. Butanoyl-CoA + Acetate <=> Butanoic acid + Acetyl-CoA (R01179, EC 2.8.3.8). Catalysed by acetate CoA/acetoacetate CoA-transferase beta subunit: V1497_09160.
  O-Acetyl-L-homoserine <=> L-Homoserine. Acetyl-CoA + L-Homoserine <=> CoA + O-Acetyl-L-homoserine (R01776, EC 2.3.1.31). Catalysed by homoserine O-acetyltransferase/O-succinyltransferase: metX.
  Imidazole-4-acetaldehyde <=> Imidazole-4-acetate. Imidazole-4-acetaldehyde + NAD+ + H2O <=> Imidazole-4-acetate + NADH + H+ (R04065, EC 1.2.1.3). Catalysed by aldehyde dehydrogenase (NAD+): V1497_15625.
  Nicotinamide-beta-riboside <=> Nicotinamide. Nicotinamide-beta-riboside + Orthophosphate <=> Nicotinamide + alpha-D-Ribose 1-phosphate (R02294, EC 2.4.2.1). Catalysed by purine-nucleoside phosphorylase: deoD.
  Deoxyuridine <=> dUMP. ATP + Deoxyuridine <=> ADP + dUMP (R02099, EC 2.7.1.21). Catalysed by thymidine kinase: V1497_17780.
  Deoxyuridine <=> Uracil. Deoxyuridine + Orthophosphate <=> Uracil + 2-Deoxy-D-ribose 1-phosphate (R02484, EC 2.4.2.1). Catalysed by purine-nucleoside phosphorylase: deoD.
  beta-D-Fructose 6-phosphate <=> alpha-D-Glucose 6-phosphate. alpha-D-Glucose 6-phosphate <=> beta-D-Fructose 6-phosphate (R02740, EC 5.3.1.9). Catalysed by glucose-6-phosphate isomerase: V1497_15090.
  2-Deoxy-D-ribose 1-phosphate <=> 2-Deoxy-D-ribose 5-phosphate (R02749, EC 5.4.2.7). Catalysed by phosphopentomutase: deoB.
  2-Deoxy-D-ribose 5-phosphate <=> D-Glyceraldehyde 3-phosphate. 2-Deoxy-D-ribose 5-phosphate <=> D-Glyceraldehyde 3-phosphate + Acetaldehyde (R01066, EC 4.1.2.4). Catalysed by deoxyribose-phosphate aldolase: deoC (V1497_12565).
  UDP-N-acetylmuramoyl-L-alanine <=> UDP-N-acetylmuramoyl-L-alanyl-D-glutamate. ATP + UDP-N-acetylmuramoyl-L-alanine + D-Glutamate <=> ADP + Orthophosphate + UDP-N-acetylmuramoyl-L-alanyl-D-glutamate (R02783, EC 6.3.2.9). Catalysed by UDP-N-acetylmuramoylalanine--D-glutamate ligase: murD (V1497_07800).
  UDP-N-acetylmuramoyl-L-alanyl-gamma-D-glutamyl-L-lysine <=> UDPMurNAc(oyl-L-Ala-D-gamma-Glu-L-Lys-D-Ala-D-Ala). ATP + UDP-N-acetylmuramoyl-L-alanyl-gamma-D-glutamyl-L-lysine + D-Alanyl-D-alanine <=> ADP + Orthophosphate + UDPMurNAc(oyl-L-Ala-D-gamma-Glu-L-Lys-D-Ala-D-Ala) (R04573, EC 6.3.2.10). Catalysed by UDP-N-acetylmuramoyl-tripeptide--D-alanyl-D-alanine ligase: V1497_02590.
  UDPMurNAc(oyl-L-Ala-D-gamma-Glu-L-Lys-D-Ala-D-Ala) <=> MurAc(oyl-L-Ala-D-gamma-Glu-L-Lys-D-Ala-D-Ala)-diphospho-undecaprenol. UDPMurNAc(oyl-L-Ala-D-gamma-Glu-L-Lys-D-Ala-D-Ala) + di-trans,poly-cis-Undecaprenyl phosphate <=> UMP + MurAc(oyl-L-Ala-D-gamma-Glu-L-Lys-D-Ala-D-Ala)-diphospho-undecaprenol (R05629, EC 2.7.8.13). Catalysed by phospho-N-acetylmuramoyl-pentapeptide-transferase: mraY.
  4-Trimethylammoniobutanal <=> 4-Trimethylammoniobutanoate. 4-Trimethylammoniobutanal + NAD+ + H2O <=> 4-Trimethylammoniobutanoate + NADH + H+ (R03283, EC 1.2.1.3). Catalysed by aldehyde dehydrogenase (NAD+): V1497_15625.
  3-Hydroxyphenylacetate <=> 3,4-Dihydroxyphenylacetate. 3-Hydroxyphenylacetate + Oxygen + NADH + H+ <=> 3,4-Dihydroxyphenylacetate + NAD+ + H2O (R03299, EC 1.14.14.9). Catalysed by 4-hydroxyphenylacetate 3-monooxygenase: hpaB.
  Carbamate <=> Carbamoyl phosphate. ATP + Carbamate <=> ADP + Carbamoyl phosphate (R01395, EC 6.3.5.5). Catalysed by carbamoyl-phosphate synthase large subunit: carB.
  D-Allose 6-phosphate <=> D-Allulose 6-phosphate (R09030, EC 5.3.1.6). Catalysed by ribose 5-phosphate isomerase B: rpiB.
  Hydrogen selenide <=> Selenophosphoric acid. ATP + Hydrogen selenide + H2O <=> AMP + Selenophosphoric acid + Orthophosphate (R03595, EC 2.7.9.3). Catalysed by selenide, water dikinase: selD (V1497_08980).
  Selenophosphoric acid <=> L-Selenocysteinyl-tRNA(Sec). L-Seryl-tRNA(Sec) + Selenophosphoric acid <=> L-Selenocysteinyl-tRNA(Sec) + Orthophosphate (R08219, EC 2.9.1.1). Catalysed by L-seryl-tRNA(Ser) seleniumtransferase: selA (V1497_08990).
  Phylloquinone <=> Phylloquinol. Phylloquinone + NADH + H+ <=> Phylloquinol + NAD+ (R03816, EC 1.6.5.2). Catalysed by NAD(P)H dehydrogenase (quinone): wrbA.
  Glutaminyl-tRNA <=> L-Glutamyl-tRNA(Gln). Glutaminyl-tRNA + L-Glutamate + Orthophosphate + ADP <=> L-Glutamyl-tRNA(Gln) + L-Glutamine + ATP + H2O (R03905, EC 6.3.5.7). Catalysed by aspartyl-tRNA(Asn)/glutamyl-tRNA(Gln) amidotransferase subunit A: gatA (V1497_01975); aspartyl-tRNA(Asn)/glutamyl-tRNA(Gln) amidotransferase subunit B: gatB (V1497_01980); aspartyl-tRNA(Asn)/glutamyl-tRNA(Gln) amidotransferase subunit C: gatC (V1497_01970).
  L-Glutamyl-tRNA(Gln) <=> L-Glutamate. ATP + L-Glutamate + tRNA(Gln) <=> AMP + Diphosphate + L-Glutamyl-tRNA(Gln) (R03651, EC 6.1.1.24). Catalysed by nondiscriminating glutamyl-tRNA synthetase: gltX.
  5-Hydroxyindoleacetaldehyde <=> 5-Hydroxyindoleacetate. 5-Hydroxyindoleacetaldehyde + NAD+ + H2O <=> 5-Hydroxyindoleacetate + H+ + NADH (R04903, EC 1.2.1.3). Catalysed by aldehyde dehydrogenase (NAD+): V1497_15625.
  L-Selenomethionine <=> Methaneselenol. L-Selenomethionine + H2O <=> Methaneselenol + Ammonia + 2-Oxobutanoate (R04770, EC 4.4.1.11). Catalysed by methionine-gamma-lyase: megL.
  trans-3-Chloroacrylic acid <=> trans-3-Chloroallyl aldehyde. trans-3-Chloroallyl aldehyde + H2O <=> trans-3-Chloroacrylic acid + 2 H+ (R05237, EC 1.2.1.3). Catalysed by aldehyde dehydrogenase (NAD+): V1497_15625.
  cis-3-Chloroacrylic acid <=> cis-3-Chloroallyl aldehyde. cis-3-Chloroallyl aldehyde + H2O <=> cis-3-Chloroacrylic acid + 2 H+ (R05238, EC 1.2.1.3). Catalysed by aldehyde dehydrogenase (NAD+): V1497_15625.
  Chloroacetic acid <=> Chloroacetaldehyde. Chloroacetaldehyde + NAD+ + H2O <=> Chloroacetic acid + NADH + H+ (R05286, EC 1.2.1.3). Catalysed by aldehyde dehydrogenase (NAD+): V1497_15625.
  Chloroacetic acid <=> Glycolate. Chloroacetic acid + H2O <=> Glycolate + Hydrochloric acid (R05287, EC 3.8.1.2). Catalysed by 2-haloacid dehalogenase: V1497_11360.
  L-Allothreonine <=> Glycine. L-Allothreonine <=> Glycine + Acetaldehyde (R06171, EC 4.1.2.48). Catalysed by threonine aldolase: ltaE.
  (R)-Lipoate <=> Lipoyl-AMP. ATP + (R)-Lipoate <=> Diphosphate + Lipoyl-AMP (R07770, EC 6.3.1.20). Catalysed by lipoate---protein ligase: V1497_03800.
  Linamarin <=> Acetone cyanohydrin. Linamarin + H2O <=> Acetone cyanohydrin + beta-D-Glucose (R10040, EC 3.2.1.21). Catalysed by beta-glucosidase: V1497_15880; beta-glucosidase: V1497_01570.
  (S)-2-Aminobutanoate <=> 2-Oxobutanoate. (S)-2-Aminobutanoate + 2-Oxoglutarate <=> 2-Oxobutanoate + L-Glutamate (R10991, EC 2.6.1.42). Catalysed by branched-chain amino acid aminotransferase: ilvE.
  (R)-Lipoate <=> Enzyme N6-(lipoyl)lysine. ATP + (R)-Lipoate + [Lipoyl-carrier protein]-L-lysine <=> Protein N6-(lipoyl)lysine + AMP + Diphosphate (R11143, EC 6.3.1.20). Catalysed by lipoate---protein ligase: V1497_03800.
  Acyl-[acyl-carrier protein] <=> Acyl phosphate. Acyl-[acyl-carrier protein] + Orthophosphate <=> Acyl phosphate + Acyl-carrier protein (R12240, EC 2.3.1.274). Catalysed by phosphate acyltransferase: plsX (V1497_08100).
  (R)-Lipoate <=> Lipoylprotein. ATP + (R)-Lipoate + Glycine cleavage system H <=> Lipoylprotein + AMP + Diphosphate (R12433, EC 6.3.1.20). Catalysed by lipoate---protein ligase: V1497_03800.
  Dihydrolipoate <=> Dihydrolipoyl-AMP. ATP + Dihydrolipoate <=> Dihydrolipoyl-AMP + Diphosphate (R12434). Catalysed by lipoate---protein ligase: V1497_03800.
  Daidzin <=> Daidzein. Daidzin + H2O <=> Daidzein + beta-D-Glucose (R13051, EC 3.2.1.21). Catalysed by beta-glucosidase: V1497_15880; beta-glucosidase: V1497_01570.
  Acyl-[acyl-carrier protein] + Malonyl-[acyl-carrier protein] <=> 3-Oxoacyl-[acyl-carrier protein] + CO2 + Acyl-carrier protein (R02768, EC 2.3.1.179). Catalysed by 3-oxoacyl-[acyl-carrier-protein] synthase II: fabF.

Other genes on the map
  atpB (V1497_17690): F-type H+-transporting ATPase subunit a [K02108]
  atpF (V1497_17680): F-type H+-transporting ATPase subunit b [K02109]
  atpE (V1497_17685): F-type H+-transporting ATPase subunit c [K02110]
  atpA (V1497_17670): F-type H+/Na+-transporting ATPase subunit alpha [K02111; EC 7.1.2.2, 7.2.2.1]
  ctaD (V1497_07590): cytochrome c oxidase subunit I [K02274; EC 7.1.1.9]
  V1497_06445: cytochrome C oxidase subunit II [K02275; EC 7.1.1.9]
  coxB (V1497_07585): cytochrome c oxidase subunit II [K02275; EC 7.1.1.9]
  V1497_07600: cytochrome C oxidase subunit IV family protein [K02277; EC 7.1.1.9]
  qcrB (V1497_10775): quinol---cytochrome c reductase cytochrome b subunit, bacillus type [K03887; EC 7.1.1.8]
  V1497_00070: serine hydrolase [K07258; EC 3.4.16.4]
  V1497_11225: D-alanyl-D-alanine carboxypeptidase family protein [K07258; EC 3.4.16.4]
  V1497_08895: M15 family metallopeptidase [K07260; EC 3.4.17.14]
  V1497_07785: stage V sporulation protein D [K08384]

Modules complete in this genome
  Valine/isoleucine biosynthesis, pyruvate => valine / 2-oxobutanoate => isoleucine (M00019)
  Cysteine biosynthesis, serine => cysteine (M00021)
  Shikimate pathway, phosphoenolpyruvate + erythrose-4P => chorismate (M00022)
  Tryptophan biosynthesis, chorismate => tryptophan (M00023)
  Riboflavin biosynthesis, plants and bacteria, GTP => riboflavin/FMN/FAD (M00125)
  Histidine biosynthesis, PRPP => histidine (M00026)
  De novo purine biosynthesis, PRPP + glutamine => IMP (M00048)
  Adenine ribonucleotide biosynthesis, IMP => ADP,ATP (M00049)
  Histidine degradation, histidine => N-formiminoglutamate => glutamate (M00045)
  Citrate cycle, first carbon oxidation, oxaloacetate => 2-oxoglutarate (M00010)
  Citrate cycle, second carbon oxidation, 2-oxoglutarate => oxaloacetate (M00011)
  Glyoxylate cycle (M00012)
  Glycolysis, core module involving three-carbon compounds (M00002)
  Gluconeogenesis, oxaloacetate => fructose-6P (M00003)
  Glycolysis (Embden-Meyerhof pathway), glucose => pyruvate (M00001)
  Menaquinone biosynthesis, chorismate (+ polyprenyl-PP) => menaquinol (M00116)
  Pantothenate biosynthesis, valine/L-aspartate => pantothenate (M00119)
  Lysine biosynthesis, acetyl-DAP pathway, aspartate => lysine (M00525)
  Pentose phosphate pathway, non-oxidative phase, fructose-6P => ribose-5P (M00007)
  Proline biosynthesis, glutamate => proline (M00015)
  Coenzyme A biosynthesis, pantothenate => CoA (M00120)
  C5 isoprenoid biosynthesis, non-mevalonate pathway (M00096)
  Cytochrome bc1 complex respiratory unit (M00151)
  Cytochrome c oxidase, prokaryotes (M00155)
  UDP-Glc biosynthesis, Glc => UDP-Glc (M00549)
  Cytochrome aa3-600 menaquinol oxidase (M00416)
  Isoleucine biosynthesis, threonine => 2-oxobutanoate => isoleucine (M00570)
  F-type ATPase, prokaryotes and chloroplasts (M00157)
  Phosphate acetyltransferase-acetate kinase pathway, acetyl-CoA => acetate (M00579)
  Leucine biosynthesis, 2-oxoisovalerate => 2-oxoisocaproate (M00432)
  Fatty acid biosynthesis, elongation (M00083)
  beta-Oxidation (M00087)
  Phosphatidylethanolamine (PE) biosynthesis, PA => PS => PE (M00093)
  Lipoic acid biosynthesis, animals and bacteria, octanoyl-ACP => dihydrolipoyl-H => dihydrolipoyl-E2 (M00883)
  Proline metabolism (M00972)
  UDP-GlcNAc biosynthesis, prokaryotes, Fru-6P => UDP-GlcNAc (M00909)
  Pyridoxal phosphate biosynthesis, R5P + glyceraldehyde-3P + glutamine => pyridoxal-P (M00916)
  UDP-MurNAc biosynthesis, Fru-6P => UDP-MurNAc (M00995)
  PreQ1 biosynthesis, GTP => 7-Aminomethyl-7-deazaguanine (M00988)
  UDP-GlcA/GalA biosynthesis, UDP-Glc => UDP-GlcA => UDP-GalA (M00999)
